gamma-linolenate biosynthesis II (animals) in Rhodotorula toruloides NP11
Subsystem of Rhodosporidium toruloides-GEM_v1.3.0 (SysBioChalmers/MESBcourse), a genome-scale metabolic model of Rhodotorula toruloides NP11. It holds 6 reactions and 4 genes.
The model file names no subsystems; reactions are grouped by the subsystem or pathway that their identifiers have in BiGG, VMH, KEGG or MetaCyc, so a group may be only a fragment of its pathway.

1. fatty-acid--CoA ligase (linoleate), endoplasmic reticulum membrane
   linoleate [endoplasmic reticulum membrane] + 1.29874 prot_M7X6B9 [cytoplasm] + CoA [endoplasmic reticulum membrane] + ATP [endoplasmic reticulum membrane] => linoleoyl-CoA [endoplasmic reticulum membrane] + AMP [endoplasmic reticulum membrane] + diphosphate [endoplasmic reticulum membrane]
   Genes: RHTO_00058

2. fatty-acid--CoA ligase (linoleate), endoplasmic reticulum membrane
   linoleate [endoplasmic reticulum membrane] + 1.22318 prot_M7WNY8 [cytoplasm] + CoA [endoplasmic reticulum membrane] + ATP [endoplasmic reticulum membrane] => linoleoyl-CoA [endoplasmic reticulum membrane] + AMP [endoplasmic reticulum membrane] + diphosphate [endoplasmic reticulum membrane]
   Genes: RHTO_04350

3. fatty-acid--CoA ligase (linoleate), lipid particle
   linoleate [lipid particle] + 1.29874 prot_M7X6B9 [cytoplasm] + CoA [lipid particle] + ATP [lipid particle] => linoleoyl-CoA [lipid particle] + diphosphate [lipid particle] + AMP [lipid particle]
   Genes: RHTO_00058

4. fatty-acid--CoA ligase (linoleate), lipid particle
   linoleate [lipid particle] + 1.22318 prot_M7WNY8 [cytoplasm] + CoA [lipid particle] + ATP [lipid particle] => linoleoyl-CoA [lipid particle] + diphosphate [lipid particle] + AMP [lipid particle]
   Genes: RHTO_04350

5. fatty-acid--CoA ligase (linoleate), peroxisome
   linoleate [peroxisome] + 2.16294 prot_M7X383 [cytoplasm] + ATP [peroxisome] + CoA [peroxisome] => linoleoyl-CoA [peroxisome] + AMP [peroxisome] + diphosphate [peroxisome]
   Genes: RHTO_04941

6. fatty-acid--CoA ligase (linoleate), peroxisome
   linoleate [peroxisome] + 2.50445 prot_M7WW26 [cytoplasm] + ATP [peroxisome] + CoA [peroxisome] => linoleoyl-CoA [peroxisome] + AMP [peroxisome] + diphosphate [peroxisome]
   Genes: RHTO_04957